One subsystem of Lactobacillus salivarius strain CCuG47826 (Tjmoutinho/Lactobacillus), a genome-scale metabolic model of Ligilactobacillus salivarius: 13 reactions and 15 genes.
The model file names no subsystems; reactions are grouped by the subsystem or pathway that their identifiers have in BiGG, VMH, KEGG or MetaCyc, so a group may be only a fragment of its pathway.

reaction | equation | compartment | EC | gene rule | PMID
UDPglucose 4-epimerase | UDP-glucose <=> UDP-galactose | cytosol | 5.1.3.2 | 1624__SBML_DOT<SBML_DOT__peg_._1593 or 1624__SBML_DOT<SBML_DOT__peg_._206 or 1624__SBML_DOT<SBML_DOT__peg_._855 | -
UDP-D-galactopyranose furanomutase | UDP-galactose <=> UDP-D-galacto-1,4-furanose | cytosol | 5.4.99.9 | 1624__SBML_DOT<SBML_DOT__peg_._886 | -
UTP:alpha-D-galactose-1-phosphate uridylyltransferase | UTP + D-Galactose 1-phosphate <=> PPi + UDP-galactose | cytosol | 2.7.7.10 | 1624__SBML_DOT<SBML_DOT__peg_._1594 or 1624__SBML_DOT<SBML_DOT__peg_._277 | -
Galactitol-1-phosphate:NAD oxidoreductase | NAD + Galactitol 1-phosphate <=> NADH + H+ + D-Tagatose 6-phosphate | cytosol | 1.1.1.-, 1.1.1.251 | (1624__SBML_DOT<SBML_DOT__peg_._1282 or 1624__SBML_DOT<SBML_DOT__peg_._1283) or (1624__SBML_DOT<SBML_DOT__peg_._1282 or 1624__SBML_DOT<SBML_DOT__peg_._1283) | -
UTP:D-Tagatose 6-phosphate 1-phosphotransferase | UTP + D-Tagatose 6-phosphate <=> UDP + H+ + D-Tagatose 1,6-biphosphate | cytosol | 2.7.1.11 | 1624__SBML_DOT<SBML_DOT__peg_._1716 or 1624__SBML_DOT<SBML_DOT__peg_._992 | -
CTP:D-Tagatose 6-phosphate 1-phosphotransferase | CTP + D-Tagatose 6-phosphate <=> H+ + CDP + D-Tagatose 1,6-biphosphate | cytosol | 2.7.1.11 | 1624__SBML_DOT<SBML_DOT__peg_._1716 or 1624__SBML_DOT<SBML_DOT__peg_._992 | -
ATP:D-tagatose-6-phosphate 1-phosphotransferase | ATP + D-Tagatose 6-phosphate <=> ADP + H+ + D-Tagatose 1,6-biphosphate | cytosol | 2.7.1.11, 2.7.1.144, 2.7.1.56 | 1624__SBML_DOT<SBML_DOT__peg_._1418 or 1624__SBML_DOT<SBML_DOT__peg_._109 or (1624__SBML_DOT<SBML_DOT__peg_._1716 or 1624__SBML_DOT<SBML_DOT__peg_._992) or 1624__SBML_DOT<SBML_DOT__peg_._1592 | -
ITP:D-Tagatose 6-phosphate 1-phosphotransferase | ITP + D-Tagatose 6-phosphate <=> H+ + IDP + D-Tagatose 1,6-biphosphate | cytosol | 2.7.1.11 | 1624__SBML_DOT<SBML_DOT__peg_._1716 or 1624__SBML_DOT<SBML_DOT__peg_._992 | -
a-galactosidase (stachyose) | H2O + Stachyose => Galactose + Melitose | cytosol | 3.2.1.22 | 1624__SBML_DOT<SBML_DOT__peg_._1595 or 1624__SBML_DOT<SBML_DOT__peg_._251 | -
melibiose galactohydrolase | H2O + Melibiose <=> D-Glucose + Galactose | cytosol | 3.2.1.22 | 1624__SBML_DOT<SBML_DOT__peg_._1595 or 1624__SBML_DOT<SBML_DOT__peg_._251 | -
ATP:D-galactose 1-phosphotransferase | ATP + Galactose <=> ADP + H+ + D-Galactose 1-phosphate | cytosol | 2.7.1.6 | 1624__SBML_DOT<SBML_DOT__peg_._1592 | -
Raffinose galactohydrolase | H2O + Melitose => Sucrose + Galactose | cytosol | 3.2.1.22 | 1624__SBML_DOT<SBML_DOT__peg_._1595 or 1624__SBML_DOT<SBML_DOT__peg_._251 | -
rxn03838 | H2O + Manninotriose => Galactose + Melibiose | cytosol | 3.2.1.22 | 1624__SBML_DOT<SBML_DOT__peg_._1595 or 1624__SBML_DOT<SBML_DOT__peg_._251 | -

Subsystem: Galactose metabolism